# Metabolic pathways - Thermosynechococcus sp. NK55 (part 5 of 5)
KEGG pathway thn01100
Organism: Thermosynechococcus sp. NK55 (Prokaryotes > Bacteria > Cyanobacteriota > Thermosynechococcus)
Projected from a reference pathway through KEGG orthologs, so not all of it need apply to this organism.

## Further reactions
- Inositol 1-phosphate <=> myo-Inositol. Inositol 1-phosphate + H2O <=> myo-Inositol + Orthophosphate (R01185, EC 3.1.3.25). Catalysed by myo-inositol-1(or 4)-monophosphatase: suhB, NK55_07265.
- 2-Polyprenyl-6-methoxyphenol <=> 2-Polyprenyl-6-methoxy-1,4-benzoquinone. 2-Polyprenyl-6-methoxyphenol + Oxygen <=> 2-Polyprenyl-6-methoxy-1,4-benzoquinone + H2O (R08773, EC 1.14.13.-). Catalysed by 2-octaprenyl-6-methoxyphenol hydroxylase: ubiH.
- Links Ubiquinol and Ubiquinone. 2 Ubiquinol + Oxygen + 4 H+ <=> 2 Ubiquinone + 2 H2O + 4 H+ (R11325, EC 7.1.1.7). Catalysed by cytochrome bd ubiquinol oxidase subunit I: cydA (NK55_04715); cytochrome bd ubiquinol oxidase subunit II: cydB (NK55_04720).
- L-Aspartate 4-semialdehyde <=> L-Homocysteine. Hydrogen sulfide + L-Aspartate 4-semialdehyde + 2 Reduced ferredoxin + 2 H+ <=> L-Homocysteine + H2O + 2 Oxidized ferredoxin (R12505, EC 2.8.1.16). Catalysed by L-aspartate semialdehyde sulfurtransferase: NK55_08785; L-aspartate semialdehyde sulfurtransferase ferredoxin: NK55_05650.
- meso-2,6-Diaminoheptanedioate <=> UDP-N-acetylmuramoyl-L-alanyl-gamma-D-glutamyl-meso-2,6-diaminopimelate. ATP + UDP-N-acetylmuramoyl-L-alanyl-D-glutamate + meso-2,6-Diaminoheptanedioate <=> ADP + Orthophosphate + UDP-N-acetylmuramoyl-L-alanyl-gamma-D-glutamyl-meso-2,6-diaminopimelate (R02788, EC 6.3.2.13). Catalysed by UDP-N-acetylmuramoyl-L-alanyl-D-glutamate--2,6-diaminopimelate ligase: murE (NK55_04010).
- UDP-N-acetylmuramoyl-L-alanyl-gamma-D-glutamyl-meso-2,6-diaminopimelate <=> UDP-N-acetylmuramoyl-L-alanyl-D-glutamyl-6-carboxy-L-lysyl-D-alanyl-D-alanine. ATP + UDP-N-acetylmuramoyl-L-alanyl-gamma-D-glutamyl-meso-2,6-diaminopimelate + D-Alanyl-D-alanine <=> ADP + Orthophosphate + UDP-N-acetylmuramoyl-L-alanyl-D-glutamyl-6-carboxy-L-lysyl-D-alanyl-D-alanine (R04617, EC 6.3.2.10). Catalysed by UDP-N-acetylmuramoyl-tripeptide--D-alanyl-D-alanine ligase: murF (NK55_04400).
- UDP-N-acetylmuramoyl-L-alanyl-D-glutamyl-6-carboxy-L-lysyl-D-alanyl-D-alanine <=> Undecaprenyl-diphospho-N-acetylmuramoyl-L-alanyl-D-glutamyl-meso-2,6-diaminopimeloyl-D-alanyl-D-alanine. UDP-N-acetylmuramoyl-L-alanyl-D-glutamyl-6-carboxy-L-lysyl-D-alanyl-D-alanine + di-trans,poly-cis-Undecaprenyl phosphate <=> UMP + Undecaprenyl-diphospho-N-acetylmuramoyl-L-alanyl-D-glutamyl-meso-2,6-diaminopimeloyl-D-alanyl-D-alanine (R05630, EC 2.7.8.13). Catalysed by phospho-N-acetylmuramoyl-pentapeptide-transferase: mraY (NK55_11435).
- Undecaprenyl-diphospho-N-acetylmuramoyl-L-alanyl-D-glutamyl-meso-2,6-diaminopimeloyl-D-alanyl-D-alanine <=> Undecaprenyl-diphospho-N-acetylmuramoyl-(N-acetylglucosamine)-L-alanyl-D-glutamyl-meso-2,6-diaminopimeloyl-D-alanyl-D-alanine. Undecaprenyl-diphospho-N-acetylmuramoyl-L-alanyl-D-glutamyl-meso-2,6-diaminopimeloyl-D-alanyl-D-alanine + UDP-N-acetyl-alpha-D-glucosamine <=> Undecaprenyl-diphospho-N-acetylmuramoyl-(N-acetylglucosamine)-L-alanyl-D-glutamyl-meso-2,6-diaminopimeloyl-D-alanyl-D-alanine + UDP (R05032, EC 2.4.1.227). Catalysed by UDP-N-acetylglucosamine--N-acetylmuramyl-(pentapeptide) pyrophosphoryl-undecaprenol N-acetylglucosamine transferase: murG (NK55_05715).
- UDP-glucose <=> Sucrose. UDP-glucose + D-Fructose <=> UDP + Sucrose (R00806, EC 2.4.1.13). Catalysed by sucrose synthase: spsA (NK55_01920).
- Cellobiose <=> D-Glucose. Cellobiose + H2O <=> 2 D-Glucose (R00306, EC 3.2.1.21). Catalysed by beta-glucosidase: NK55_01940.
- Cellodextrin <=> Cellobiose. Cellodextrin + (n-2) H2O <=> (n-2) D-Glucose + Cellobiose (R02887, EC 3.2.1.21). Catalysed by beta-glucosidase: NK55_01940.
- beta-D-Glucoside <=> D-Glucose. beta-D-Glucoside + H2O <=> D-Glucose + ROH (R03527, EC 3.2.1.21). Catalysed by beta-glucosidase: NK55_01940.
- Nicotinate D-ribonucleotide <=> Nicotinate. Nicotinate D-ribonucleotide + Diphosphate + ADP + Orthophosphate <=> Nicotinate + 5-Phospho-alpha-D-ribose 1-diphosphate + ATP + H2O + H+ (R01724, EC 6.3.4.21). Catalysed by nicotinate phosphoribosyltransferase: pncB (NK55_03510).
- Nicotinate D-ribonucleotide <=> Nicotinate D-ribonucleoside. Nicotinate D-ribonucleotide + H2O <=> Nicotinate D-ribonucleoside + Orthophosphate (R03346, EC 3.1.3.5). Catalysed by 5'-nucleotidase: NK55_03400; 5'/3'-nucleotidase: surE.
- NAD+ <=> NADP+. ATP + NAD+ <=> ADP + NADP+ (R00104, EC 2.7.1.23). Catalysed by NAD+ kinase: ppnK-1 (NK55_08575), ppnK-2 (NK55_10865).
- NAD+ <=> NADP+. NADPH + NAD+ + H+ <=> NADP+ + NADH + H+ (R13176, EC 7.1.1.1). Catalysed by proton-translocating NAD(P)+ transhydrogenase subunit alpha: pntA (NK55_09995), pntC (NK55_10000); proton-translocating NAD(P)+ transhydrogenase subunit beta: pntB (NK55_10010).
- dGDP <=> dGTP. dGTP + Pyruvate <=> dGDP + Phosphoenolpyruvate (R01858, EC 2.7.1.40). Catalysed by pyruvate kinase: pykF, pykA, NK55_11590.
- dGDP <=> dGMP. ATP + dGMP <=> ADP + dGDP (R02090, EC 2.7.4.8). Catalysed by guanylate kinase: gmk.
- dCDP <=> dCMP. ATP + dCMP <=> ADP + dCDP (R01665, EC 2.7.4.25). Catalysed by pantoate ligase / CMP/dCMP kinase: panC.
- L-Alanine <=> Pyruvate. L-Alanine + NAD+ + H2O <=> Pyruvate + Ammonia + NADH + H+ (R00396, EC 1.4.1.1). Catalysed by alanine dehydrogenase: ald (NK55_07200).
- L-Alanine <=> D-Alanine (R00401, EC 5.1.1.1). Catalysed by alanine racemase: alr (NK55_07135).
- Indole <=> L-Tryptophan. L-Serine + Indole <=> L-Tryptophan + H2O (R00674, EC 4.2.1.20). Catalysed by tryptophan synthase alpha chain: trpA; tryptophan synthase beta chain: trpB.
- Pyridoxal phosphate <=> Pyridoxamine phosphate. Pyridoxamine phosphate + H2O + Oxygen <=> Pyridoxal phosphate + Ammonia + Hydrogen peroxide (R00277, EC 1.4.3.5). Catalysed by pyridoxamine 5'-phosphate oxidase: pdxH.
- O-Phospho-L-serine <=> L-Cysteine. O-Phospho-L-serine + Hydrogen sulfide <=> L-Cysteine + Orthophosphate (R07274, EC 2.5.1.47). Catalysed by cysteine synthase: cysK.
- dTTP <=> dTMP. dTTP + H2O <=> dTMP + Diphosphate (R11323, EC 3.6.1.-). Catalysed by nucleoside triphosphate pyrophosphatase: maf.
- Thymidine <=> dTMP. dTMP + H2O <=> Thymidine + Orthophosphate (R01569, EC 3.1.3.5). Catalysed by 5'-nucleotidase: NK55_03400; 5'/3'-nucleotidase: surE.
- 7,8-Diaminononanoate <=> 8-Amino-7-(carboxyamino)nonanoate. 7,8-Diaminononanoate + CO2 <=> 8-Amino-7-(carboxyamino)nonanoate (R12933, EC 6.3.3.3). Catalysed by dethiobiotin synthetase: bioD.
- Biotin <=> Biotinyl-5'-AMP. ATP + Biotin <=> Diphosphate + Biotinyl-5'-AMP (R01074, EC 6.3.4.15). Catalysed by BirA family transcriptional regulator, biotin operon repressor / biotin---[acetyl-CoA-carboxylase] ligase: birA (NK55_01605).
- Biotinyl-5'-AMP <=> Holo-[carboxylase]. Biotinyl-5'-AMP + Apo-[carboxylase] <=> AMP + Holo-[carboxylase] (R05145, EC 6.3.4.15). Catalysed by BirA family transcriptional regulator, biotin operon repressor / biotin---[acetyl-CoA-carboxylase] ligase: birA.
- Urea <=> HCO3-. Urea + 2 H2O <=> HCO3- + 2 Ammonia (R13420, EC 3.5.1.5). Catalysed by urease subunit alpha: ureC (NK55_09465); urease subunit beta: ureB (NK55_00415); urease subunit gamma: ureA (NK55_11465).
- Maltose <=> D-Glucose. Amylose + n D-Glucose <=> n Maltose (R05196, EC 2.4.1.25). Catalysed by 4-alpha-glucanotransferase: malQ.
- 4a-Hydroxytetrahydrobiopterin <=> Dihydrobiopterin. 4a-Hydroxytetrahydrobiopterin <=> Dihydrobiopterin + H2O (R04734, EC 4.2.1.96). Catalysed by 4a-hydroxytetrahydrobiopterin dehydratase: phhB (NK55_05800).
- L-Ornithine <=> L-Proline. L-Ornithine <=> L-Proline + Ammonia (R00671, EC 4.3.1.12). Catalysed by arginine dihydrolase / ornithine cyclodeaminase: arcA.
- Naringenin <=> Naringenin 7-O-beta-D-glucoside. Naringenin 7-O-beta-D-glucoside + H2O <=> Naringenin + beta-D-Glucose (R13081, EC 3.2.1.21). Catalysed by beta-glucosidase: NK55_01940.
- (S)-4-Hydroxymandelonitrile <=> Dhurrin. Dhurrin + H2O <=> (S)-4-Hydroxymandelonitrile + beta-D-Glucose (R10035, EC 3.2.1.21). Catalysed by beta-glucosidase: NK55_01940.
- N-Acylsphingosine <=> Glucosylceramide. Glucosylceramide + H2O <=> D-Glucose + N-Acylsphingosine (R01498, EC 3.2.1.45). Catalysed by non-lysosomal glucosylceramidase: NK55_01065.
- Reduced FMN <=> Prenylated FMNH2. Dimethylallyl phosphate + Reduced FMN <=> Prenylated FMNH2 + Orthophosphate (R11225, EC 2.5.1.129). Catalysed by flavin prenyltransferase: ubiX.
- 5-Oxoproline <=> L-Glutamate. ATP + 5-Oxoproline + 2 H2O <=> ADP + Orthophosphate + L-Glutamate (R00251, EC 3.5.2.9). Catalysed by 5-oxoprolinase (ATP-hydrolysing): NK55_07510.
- Propanoate <=> Propanoyl-CoA. ATP + Propanoate + CoA <=> AMP + Diphosphate + Propanoyl-CoA (R00925, EC 6.2.1.1). Catalysed by acetyl-CoA synthetase: acsA.
- Propanoate <=> Propanoyl phosphate. ATP + Propanoate <=> ADP + Propanoyl phosphate (R01353, EC 2.7.2.1). Catalysed by acetate kinase: ackA.
- D-Tagatose 6-phosphate <=> D-Tagatose 1,6-bisphosphate. D-Tagatose 6-phosphate + ATP <=> D-Tagatose 1,6-bisphosphate + ADP (R03236, EC 2.7.1.11). Catalysed by ATP-dependent phosphofructokinase / diphosphate-dependent phosphofructokinase: pfk.
- myo-Inositol 4-phosphate <=> myo-Inositol. myo-Inositol 4-phosphate + H2O <=> myo-Inositol + Orthophosphate (R01186, EC 3.1.3.25). Catalysed by myo-inositol-1(or 4)-monophosphatase: suhB, NK55_07265.
- Agmatine <=> N-Carbamoylputrescine. Agmatine + H2O <=> N-Carbamoylputrescine + Ammonia (R01416, EC 3.5.3.12). Catalysed by agmatine deiminase: NK55_09770.
- N-Carbamoylputrescine <=> Putrescine. N-Carbamoylputrescine + H2O <=> Putrescine + CO2 + Ammonia (R01152, EC 3.5.1.53). Catalysed by N-carbamoylputrescine amidase: aguB (NK55_09775).
- 3,4-Dihydroxymandelaldehyde <=> 3,4-Dihydroxyphenylethyleneglycol. 3,4-Dihydroxyphenylethyleneglycol + NAD+ <=> 3,4-Dihydroxymandelaldehyde + NADH + H+ (R04880, EC 1.1.1.1). Catalysed by acetaldehyde dehydrogenase / alcohol dehydrogenase: NK55_00915.
- Creatinine <=> Creatine. Creatinine + H2O <=> Creatine (R01884, EC 3.5.2.10). Catalysed by creatinine amidohydrolase: NK55_02405.
- Creatinine <=> N-Methylhydantoin. Creatinine + H2O <=> N-Methylhydantoin + Ammonia (R02922, EC 3.5.4.21). Catalysed by cytosine/creatinine deaminase: codA.
- L-Glutamate 5-semialdehyde <=> L-Glutamate. L-Glutamate 5-semialdehyde + NAD+ + H2O <=> L-Glutamate + NADH + H+ (R00245, EC 1.2.1.88). Catalysed by RHH-type transcriptional regulator, proline utilization regulon repressor / proline dehydrogenase / delta 1-pyrroline-5-carboxylate dehydrogenase: putA.
- 3'-Phosphoadenylyl sulfate <=> Adenylyl sulfate. 3'-Phosphoadenylyl sulfate + H2O <=> Adenylyl sulfate + Orthophosphate (R00508, EC 3.1.3.7). Catalysed by 3'(2'), 5'-bisphosphate nucleotidase: cysQ (NK55_04820), NK55_11205.
- sn-Glycerol 3-phosphate <=> Glycerone phosphate. sn-Glycerol 3-phosphate + NAD+ <=> Glycerone phosphate + NADH + H+ (R00842, EC 1.1.1.94). Catalysed by glycerol-3-phosphate dehydrogenase (NAD(P)+): gpsA (NK55_07215).
- sn-Glycerol 3-phosphate <=> Glycerone phosphate. sn-Glycerol 3-phosphate + NADP+ <=> Glycerone phosphate + NADPH + H+ (R00844, EC 1.1.1.94). Catalysed by glycerol-3-phosphate dehydrogenase (NAD(P)+): gpsA.
- sn-Glycerol 3-phosphate <=> 1-Acyl-sn-glycerol 3-phosphate. Acyl phosphate + sn-Glycerol 3-phosphate <=> 1-Acyl-sn-glycerol 3-phosphate + Orthophosphate (R12241, EC 2.3.1.275). Catalysed by acyl phosphate:glycerol-3-phosphate acyltransferase: plsY (NK55_01625).
- 1,2-Diacyl-sn-glycerol <=> Phosphatidate. ATP + 1,2-Diacyl-sn-glycerol <=> ADP + Phosphatidate (R02240, EC 2.7.1.107). Catalysed by diacylglycerol kinase (ATP): dgk (NK55_04795).
- 1,2-Diacyl-sn-glycerol <=> 3-D-Glucosyl-1,2-diacylglycerol. UDP-glucose + 1,2-Diacyl-sn-glycerol <=> UDP + 3-D-Glucosyl-1,2-diacylglycerol (R02689, EC 2.4.1.336). Catalysed by 1,2-diacylglycerol 3-beta-glucosyltransferase: NK55_05945.
- N-Acetyl-D-glucosamine 6-phosphate <=> D-Glucosamine 6-phosphate. N-Acetyl-D-glucosamine 6-phosphate + H2O <=> D-Glucosamine 6-phosphate + Acetate (R02059, EC 3.5.1.25). Catalysed by N-acetylglucosamine-6-phosphate deacetylase: nagA (NK55_08470).
- N-Acetyl-D-glucosamine 6-phosphate <=> N-Acetyl-D-mannosamine 6-phosphate (R02087, EC 5.1.3.9). Catalysed by N-acylglucosamine-6-phosphate 2-epimerase: nanE (NK55_07895).
- N-Acetyl-D-glucosamine 6-phosphate <=> N-Acetylmuramic acid 6-phosphate. (R)-Lactate + N-Acetyl-D-glucosamine 6-phosphate <=> N-Acetylmuramic acid 6-phosphate + H2O (R08555, EC 4.2.1.126). Catalysed by N-acetylmuramic acid 6-phosphate etherase: murQ (NK55_03495).
- CDP-diacylglycerol <=> Phosphatidylglycerophosphate. CDP-diacylglycerol + sn-Glycerol 3-phosphate <=> CMP + Phosphatidylglycerophosphate (R01801, EC 2.7.8.5). Catalysed by CDP-diacylglycerol---glycerol-3-phosphate 3-phosphatidyltransferase: pgsA (NK55_03390).
- Phosphatidylglycerophosphate <=> Phosphatidylglycerol. Phosphatidylglycerophosphate + H2O <=> Phosphatidylglycerol + Orthophosphate (R02029, EC 3.1.3.27). Catalysed by phosphatidylglycerophosphatase: yqeG (NK55_08630).
- D-Glucose 6-phosphate <=> D-Glucose. ATP + D-Glucose <=> ADP + D-Glucose 6-phosphate (R00299, EC 2.7.1.2). Catalysed by glucokinase: glcK-1.
- D-Glucose 6-phosphate <=> D-Fructose 6-phosphate (R00771, EC 5.3.1.9). Catalysed by glucose-6-phosphate isomerase: pgi.
- Glutathione <=> Cys-Gly. Glutathione + H2O <=> Cys-Gly + L-Glutamate (R00494, EC 3.4.19.13). Catalysed by gamma-glutamyltranspeptidase / glutathione hydrolase: NK55_07285.
- Cys-Gly <=> Glycine + L-Cysteine. Cys-Gly + H2O <=> L-Cysteine + Glycine (R00899, EC 3.4.11.1, 3.4.11.2). Catalysed by leucyl aminopeptidase: pepA (NK55_05370); aminopeptidase N: ape2 (NK55_06670).
- Glutathione <=> (5-L-Glutamyl)-L-amino acid. Glutathione + L-Amino acid <=> Cys-Gly + (5-L-Glutamyl)-L-amino acid (R01262, EC 2.3.2.2). Catalysed by gamma-glutamyltranspeptidase / glutathione hydrolase: NK55_07285.
- Glutathione <=> R-S-Glutathione. RX + Glutathione <=> Halide + R-S-Glutathione (R03522, EC 2.5.1.18). Catalysed by glutathione S-transferase: gst (NK55_01000).
- R-S-Glutathione <=> R-S-Cysteinylglycine. R-S-Glutathione + H2O <=> R-S-Cysteinylglycine + L-Glutamate (R03916, EC 2.3.2.2). Catalysed by gamma-glutamyltranspeptidase / glutathione hydrolase: NK55_07285.
- R-S-Cysteinylglycine <=> S-Substituted L-cysteine. R-S-Cysteinylglycine + H2O <=> S-Substituted L-cysteine + Glycine (R04951, EC 3.4.11.1, 3.4.11.2). Catalysed by leucyl aminopeptidase: pepA; aminopeptidase N: ape2.
- Glutathione disulfide <=> Glutathione. 2 Glutathione + NADP+ <=> Glutathione disulfide + NADPH + H+ (R00115, EC 1.8.1.7). Catalysed by glutathione reductase (NADPH): gor (NK55_04690).
- Glutathione disulfide <=> Glutathione. 2 Glutathione + ROOH <=> Glutathione disulfide + H2O + ROH (R12578, EC 1.11.1.27). Catalysed by glutathione-dependent peroxiredoxin: NK55_10580.
- 4-Hydroxy-2-oxoglutarate <=> Glyoxylate. 4-Hydroxy-2-oxoglutarate <=> Pyruvate + Glyoxylate (R00470, EC 4.1.3.42). Catalysed by 2-dehydro-3-deoxyphosphogluconate aldolase / (4S)-4-hydroxy-2-oxoglutarate aldolase: eda-2.
- L-Asparagine <=> L-Aspartate. L-Asparagine + H2O <=> L-Aspartate + Ammonia (R00485, EC 3.5.1.1). Catalysed by L-asparaginase: ansA2 (NK55_01840); L-asparaginase / beta-aspartyl-peptidase: ansA1 (NK55_10030).
- L-Asparagine <=> L-Aspartate. ATP + L-Aspartate + L-Glutamine + H2O <=> AMP + Diphosphate + L-Asparagine + L-Glutamate (R00578, EC 6.3.5.4). Catalysed by asparagine synthase (glutamine-hydrolysing): NK55_00870.
- ITP <=> IMP. ITP + H2O <=> IMP + Diphosphate (R00720, EC 3.6.1.66). Catalysed by XTP/dITP diphosphohydrolase: rdgB.
- ITP <=> IDP. ATP + IDP <=> ADP + ITP (R00722, EC 2.7.4.6). Catalysed by nucleoside-diphosphate kinase: ndk.
- Ethanol <=> Acetaldehyde. Ethanol + NAD+ <=> Acetaldehyde + NADH + H+ (R00754, EC 1.1.1.1). Catalysed by acetaldehyde dehydrogenase / alcohol dehydrogenase: NK55_00915.
- Sucrose 6'-phosphate <=> UDP-glucose. UDP-glucose + D-Fructose 6-phosphate <=> UDP + Sucrose 6'-phosphate (R00766, EC 2.4.1.14). Catalysed by sucrose-phosphate synthase: sps (NK55_11890).
- D-Sorbitol <=> D-Fructose. D-Sorbitol + NAD+ <=> D-Fructose + NADH + H+ (R00875, EC 1.1.1.14). Catalysed by L-iditol 2-dehydrogenase: NK55_02635, gutB.
- Dolichyl phosphate D-mannose <=> GDP-mannose + Dolichyl phosphate. GDP-mannose + Dolichyl phosphate <=> GDP + Dolichyl phosphate D-mannose (R01009, EC 2.4.1.83). Catalysed by dolichol-phosphate mannosyltransferase: cruG (NK55_06785).
- ADP-ribose <=> D-Ribose 5-phosphate. ADP-ribose + H2O <=> AMP + D-Ribose 5-phosphate (R01054, EC 3.6.1.13, 3.6.1.-). Catalysed by ADP-ribose diphosphatase: nudF (NK55_06940).
- Butanal <=> Butanoyl-CoA. Butanal + CoA + NAD+ <=> Butanoyl-CoA + NADH + H+ (R01172, EC 1.2.1.10). Catalysed by acetaldehyde dehydrogenase / alcohol dehydrogenase: NK55_00915.
- Acyl-[acyl-carrier protein] <=> trans-2,3-Dehydroacyl-[acyl-carrier protein]. Acyl-[acyl-carrier protein] + NADP+ <=> trans-2,3-Dehydroacyl-[acyl-carrier protein] + NADPH + H+ (R01404, EC 1.3.1.10). Catalysed by enoyl-[acyl-carrier protein] reductase I: fabI.
- 5-Methylcytosine <=> Thymine. 5-Methylcytosine + H2O <=> Thymine + Ammonia (R01411, EC 3.5.4.1). Catalysed by cytosine/creatinine deaminase: codA.
- Cob(I)alamin <=> Cobamide coenzyme. ATP + Cob(I)alamin <=> Triphosphate + Cobamide coenzyme (R01492, EC 2.5.1.17). Catalysed by cob(I)alamin adenosyltransferase: NK55_11155; cob(I)alamin adenosyltransferase: btuR-1, btuR-2.
- Deoxycytidine <=> dCMP. dCMP + H2O <=> Deoxycytidine + Orthophosphate (R01664, EC 3.1.3.5). Catalysed by 5'-nucleotidase: NK55_03400; 5'/3'-nucleotidase: surE.
- Pyridoxal <=> Pyridoxamine. Pyridoxamine + H2O + Oxygen <=> Pyridoxal + Ammonia + Hydrogen peroxide (R01710, EC 1.4.3.5). Catalysed by pyridoxamine 5'-phosphate oxidase: pdxH.
- Pyridoxal <=> Pyridoxine. Pyridoxine + Oxygen <=> Pyridoxal + Hydrogen peroxide (R01711, EC 1.4.3.5). Catalysed by pyridoxamine 5'-phosphate oxidase: pdxH.
- (R)-S-Lactoylglutathione <=> (R)-Lactate. (R)-S-Lactoylglutathione + H2O <=> Glutathione + (R)-Lactate (R01736, EC 3.1.2.6). Catalysed by hydroxyacylglutathione hydrolase: gloB (NK55_04830).
- Nicotinamide-beta-riboside <=> Nicotinamide D-ribonucleotide. Nicotinamide D-ribonucleotide + H2O <=> Nicotinamide-beta-riboside + Orthophosphate (R02323, EC 3.1.3.5). Catalysed by 5'-nucleotidase: NK55_03400; 5'/3'-nucleotidase: surE.
- Nicotinamide D-ribonucleotide <=> NAD+. ATP + Nicotinamide D-ribonucleotide <=> Diphosphate + NAD+ (R00137, EC 2.7.7.18). Catalysed by nicotinate-nucleotide adenylyltransferase: nadD.
- Deoxyuridine <=> dUMP. dUMP + H2O <=> Deoxyuridine + Orthophosphate (R02102, EC 3.1.3.5). Catalysed by 5'-nucleotidase: NK55_03400; 5'/3'-nucleotidase: surE.
- beta-D-Fructose 6-phosphate <=> alpha-D-Glucose 6-phosphate. alpha-D-Glucose 6-phosphate <=> beta-D-Fructose 6-phosphate (R02740, EC 5.3.1.9). Catalysed by glucose-6-phosphate isomerase: pgi.
- 2-Deoxy-D-ribose 5-phosphate <=> D-Glyceraldehyde 3-phosphate. 2-Deoxy-D-ribose 5-phosphate <=> D-Glyceraldehyde 3-phosphate + Acetaldehyde (R01066, EC 4.1.2.4). Catalysed by deoxyribose-phosphate aldolase: deoC (NK55_01765).
- 3-Oxoacyl-[acyl-carrier protein] <=> (3R)-3-Hydroxyacyl-[acyl-carrier protein]. (3R)-3-Hydroxyacyl-[acyl-carrier protein] + NADP+ <=> 3-Oxoacyl-[acyl-carrier protein] + NADPH + H+ (R02767, EC 1.1.1.100). Catalysed by 3-oxoacyl-[acyl-carrier protein] reductase: fabG.
- (3R)-3-Hydroxyacyl-[acyl-carrier protein] <=> trans-2,3-Dehydroacyl-[acyl-carrier protein]. (3R)-3-Hydroxyacyl-[acyl-carrier protein] <=> trans-2,3-Dehydroacyl-[acyl-carrier protein] + H2O (R10208, EC 4.2.1.59). Catalysed by 3-hydroxyacyl-[acyl-carrier-protein] dehydratase: fabZ.
- UDP-N-acetylmuramoyl-L-alanine <=> UDP-N-acetylmuramoyl-L-alanyl-D-glutamate. ATP + UDP-N-acetylmuramoyl-L-alanine + D-Glutamate <=> ADP + Orthophosphate + UDP-N-acetylmuramoyl-L-alanyl-D-glutamate (R02783, EC 6.3.2.9). Catalysed by UDP-N-acetylmuramoylalanine--D-glutamate ligase: murD (NK55_09580).
- UDP-N-acetylmuramoyl-L-alanyl-gamma-D-glutamyl-L-lysine <=> UDPMurNAc(oyl-L-Ala-D-gamma-Glu-L-Lys-D-Ala-D-Ala). ATP + UDP-N-acetylmuramoyl-L-alanyl-gamma-D-glutamyl-L-lysine + D-Alanyl-D-alanine <=> ADP + Orthophosphate + UDPMurNAc(oyl-L-Ala-D-gamma-Glu-L-Lys-D-Ala-D-Ala) (R04573, EC 6.3.2.10). Catalysed by UDP-N-acetylmuramoyl-tripeptide--D-alanyl-D-alanine ligase: murF.
- UDPMurNAc(oyl-L-Ala-D-gamma-Glu-L-Lys-D-Ala-D-Ala) <=> MurAc(oyl-L-Ala-D-gamma-Glu-L-Lys-D-Ala-D-Ala)-diphospho-undecaprenol. UDPMurNAc(oyl-L-Ala-D-gamma-Glu-L-Lys-D-Ala-D-Ala) + di-trans,poly-cis-Undecaprenyl phosphate <=> UMP + MurAc(oyl-L-Ala-D-gamma-Glu-L-Lys-D-Ala-D-Ala)-diphospho-undecaprenol (R05629, EC 2.7.8.13). Catalysed by phospho-N-acetylmuramoyl-pentapeptide-transferase: mraY.
- MurAc(oyl-L-Ala-D-gamma-Glu-L-Lys-D-Ala-D-Ala)-diphospho-undecaprenol <=> Undecaprenyl-diphospho-N-acetylmuramoyl-(N-acetylglucosamine)-L-alanyl-gamma-D-glutamyl-L-lysyl-D-alanyl-D-alanine. MurAc(oyl-L-Ala-D-gamma-Glu-L-Lys-D-Ala-D-Ala)-diphospho-undecaprenol + UDP-N-acetyl-alpha-D-glucosamine <=> Undecaprenyl-diphospho-N-acetylmuramoyl-(N-acetylglucosamine)-L-alanyl-gamma-D-glutamyl-L-lysyl-D-alanyl-D-alanine + UDP (R05662, EC 2.4.1.227). Catalysed by UDP-N-acetylglucosamine--N-acetylmuramyl-(pentapeptide) pyrophosphoryl-undecaprenol N-acetylglucosamine transferase: murG.
- XTP <=> Xanthosine 5'-phosphate. XTP + H2O <=> Xanthosine 5'-phosphate + Diphosphate (R02720, EC 3.6.1.66). Catalysed by XTP/dITP diphosphohydrolase: rdgB.
- Pantetheine <=> Pantetheine 4'-phosphate. ATP + Pantetheine <=> ADP + Pantetheine 4'-phosphate (R02971, EC 2.7.1.33). Catalysed by type III pantothenate kinase: coaX.
- UDP-N-acetylmuramoyl-L-alanine <=> UDP-N-acetylmuramate. ATP + UDP-N-acetylmuramate + L-Alanine <=> ADP + Orthophosphate + UDP-N-acetylmuramoyl-L-alanine (R03193, EC 6.3.2.8). Catalysed by UDP-N-acetylmuramate--alanine ligase: murC (NK55_03540).
- 3'-AMP <=> Adenosine. 3'-AMP + H2O <=> Adenosine + Orthophosphate (R01562, EC 3.1.3.6). Catalysed by 5'/3'-nucleotidase: surE.
- 3'-UMP <=> Uridine. 3'-UMP + H2O <=> Uridine + Orthophosphate (R01877, EC 3.1.3.6). Catalysed by 5'/3'-nucleotidase: surE.
- Carbamate <=> Carbamoyl phosphate. ATP + Carbamate <=> ADP + Carbamoyl phosphate (R01395, EC 6.3.5.5). Catalysed by carbamoyl-phosphate synthase large subunit: carB; carbamoyl-phosphate synthase small subunit: carA.
- L-Selenocysteine <=> L-Alanine + Hydrogen selenide. L-Selenocysteine + Reduced acceptor <=> Hydrogen selenide + L-Alanine + Acceptor (R03599, EC 4.4.1.16). Catalysed by cysteine desulfurase / selenocysteine lyase: sufS (NK55_08350).
- Glutaminyl-tRNA <=> L-Glutamyl-tRNA(Gln). Glutaminyl-tRNA + L-Glutamate + Orthophosphate + ADP <=> L-Glutamyl-tRNA(Gln) + L-Glutamine + ATP + H2O (R03905, EC 6.3.5.7). Catalysed by aspartyl-tRNA(Asn)/glutamyl-tRNA(Gln) amidotransferase subunit A: gatA (NK55_00070); aspartyl-tRNA(Asn)/glutamyl-tRNA(Gln) amidotransferase subunit B: gatB (NK55_02190); aspartyl-tRNA(Asn)/glutamyl-tRNA(Gln) amidotransferase subunit C: gatC (NK55_04250).
- 3'-CMP <=> Cytidine. 3'-CMP + H2O <=> Cytidine + Orthophosphate (R02370, EC 3.1.3.6). Catalysed by 5'/3'-nucleotidase: surE.
- Selenohomocysteine <=> L-Selenomethionine. Selenohomocysteine + 5-Methyltetrahydropteroyltri-L-glutamate <=> L-Selenomethionine + Tetrahydropteroyltri-L-glutamate (R09365, EC 2.1.1.13, 2.1.1.14). Catalysed by 5-methyltetrahydrofolate--homocysteine methyltransferase: metH; 5-methyltetrahydropteroyltriglutamate--homocysteine methyltransferase: metE.
- L-Selenomethionine <=> Selenomethionyl-tRNA(Met). ATP + L-Selenomethionine + tRNA(Met) <=> AMP + Diphosphate + Selenomethionyl-tRNA(Met) (R04773, EC 6.1.1.10). Catalysed by methionyl-tRNA synthetase: metG (NK55_10280).
- Guanosine 3'-phosphate <=> Guanosine. Guanosine 3'-phosphate + H2O <=> Guanosine + Orthophosphate (R02148, EC 3.1.3.6). Catalysed by 5'/3'-nucleotidase: surE.
- trans-3-Chloroallyl aldehyde <=> trans-3-Chloro-2-propene-1-ol. trans-3-Chloro-2-propene-1-ol + NAD+ <=> trans-3-Chloroallyl aldehyde + NADH + H+ (R05233, EC 1.1.1.1). Catalysed by acetaldehyde dehydrogenase / alcohol dehydrogenase: NK55_00915.
- cis-3-Chloroallyl aldehyde <=> cis-3-Chloro-2-propene-1-ol. cis-3-Chloro-2-propene-1-ol + NAD+ <=> cis-3-Chloroallyl aldehyde + NADH + H+ (R05234, EC 1.1.1.1). Catalysed by acetaldehyde dehydrogenase / alcohol dehydrogenase: NK55_00915.
- cis-2-Chloro-4-carboxymethylenebut-2-en-1,4-olide <=> 2-Chloromaleylacetate. cis-2-Chloro-4-carboxymethylenebut-2-en-1,4-olide + H2O <=> 2-Chloromaleylacetate (R05511, EC 3.1.1.45). Catalysed by carboxymethylenebutenolidase: NK55_02560.
- Cobalt-precorrin 3 <=> Cobalt-precorrin 4. Cobalt-precorrin 3 + S-Adenosyl-L-methionine <=> Cobalt-precorrin 4 + S-Adenosyl-L-homocysteine (R05809, EC 2.1.1.131). Catalysed by cobalt-precorrin 5A hydrolase / cobalt-factor III methyltransferase / precorrin-3B C17-methyltransferase: cbiGH.
- (R)-Lipoate <=> Lipoyl-AMP. ATP + (R)-Lipoate <=> Diphosphate + Lipoyl-AMP (R07770, EC 6.3.1.20). Catalysed by lipoate---protein ligase: lplA.
- 4-Fluoromuconolactone <=> 2-Maleylacetate. 4-Fluoromuconolactone + H2O <=> 2-Maleylacetate + Hydrofluoric acid (R08121, EC 3.1.1.45). Catalysed by carboxymethylenebutenolidase: NK55_02560.
- Chlorophyll b <=> Chlorophyllide b. Chlorophyllide b + Phytyl diphosphate <=> Chlorophyll b + Diphosphate (R09067, EC 2.5.1.62). Catalysed by chlorophyll/bacteriochlorophyll a synthase: chlG.
- Linamarin <=> Acetone cyanohydrin. Linamarin + H2O <=> Acetone cyanohydrin + beta-D-Glucose (R10040, EC 3.2.1.21). Catalysed by beta-glucosidase: NK55_01940.
- (S)-2-Aminobutanoate <=> 2-Oxobutanoate. (S)-2-Aminobutanoate + 2-Oxoglutarate <=> 2-Oxobutanoate + L-Glutamate (R10991, EC 2.6.1.42). Catalysed by branched-chain amino acid aminotransferase: ilvE, NK55_08215.
- gamma-L-Glutamyl-L-2-aminobutyrate <=> Ophthalmate. ATP + gamma-L-Glutamyl-L-2-aminobutyrate + Glycine <=> ADP + Orthophosphate + Ophthalmate (R10994, EC 6.3.2.3). Catalysed by glutathione synthase: gshB.
- (R)-Lipoate <=> Enzyme N6-(lipoyl)lysine. ATP + (R)-Lipoate + [Lipoyl-carrier protein]-L-lysine <=> Protein N6-(lipoyl)lysine + AMP + Diphosphate (R11143, EC 6.3.1.20). Catalysed by lipoate---protein ligase: lplA.
- Acyl-[acyl-carrier protein] <=> Acyl phosphate. Acyl-[acyl-carrier protein] + Orthophosphate <=> Acyl phosphate + Acyl-carrier protein (R12240, EC 2.3.1.274). Catalysed by phosphate acyltransferase: plsX (NK55_10795).
- (R)-Lipoate <=> Lipoylprotein. ATP + (R)-Lipoate + Glycine cleavage system H <=> Lipoylprotein + AMP + Diphosphate (R12433, EC 6.3.1.20). Catalysed by lipoate---protein ligase: lplA.
- Dihydrolipoate <=> Dihydrolipoyl-AMP. ATP + Dihydrolipoate <=> Dihydrolipoyl-AMP + Diphosphate (R12434). Catalysed by lipoate---protein ligase: lplA.
- Daidzin <=> Daidzein. Daidzin + H2O <=> Daidzein + beta-D-Glucose (R13051, EC 3.2.1.21). Catalysed by beta-glucosidase: NK55_01940.
- Acyl-[acyl-carrier protein] + Malonyl-[acyl-carrier protein] <=> 3-Oxoacyl-[acyl-carrier protein] + CO2 + Acyl-carrier protein (R02768, EC 2.3.1.179). Catalysed by 3-oxoacyl-[acyl-carrier-protein] synthase II: fabB, fabF.

## Other genes on the map
- apcA (NK55_11370): allophycocyanin subunit alpha ApcA [K02092]
- apcB (NK55_11365): allophycocyanin subunit beta ApcB [K02093]
- apcC (NK55_11360): phycobilisome small core linker polypeptide ApcC [K02094]
- apcD (NK55_04390): allophycocyanin B alpha subunit ApcD [K02095]
- apcE (NK55_08770): phycobilisome core-membrane linker phycobiliprotein ApcE [K02096]
- apcF (NK55_08175): allophycocyanin beta chain ApcF [K02097]
- atpB (NK55_06975): F0 ATP synthase complex subunit A AtpB [K02108]
- atpG (NK55_06985): F0 ATP synthase complex B' subunit AtpG [K02109]
- atpF (NK55_06990): F0 ATP synthase complex B subunit AtpF [K02109]
- atpE (NK55_06980): F0 ATP synthase complex subunit C AtpE [K02110]
- atpA (NK55_07000): F1 ATP synthase complex alpha subunit AtpA [K02111; EC 7.1.2.2, 7.2.2.1]
- atpD (NK55_11630): F1 ATP synthase complex beta subunit AtpD [K02112; EC 7.1.2.2, 7.2.2.1]
- atpH (NK55_06995): F1 ATP synthase complex delta subunit AtpH [K02113]
- atpC (NK55_11635): F1 ATP synthase complex epsilon subunit AtpC [K02114]
- NK55_03610: F1 ATP synthase complex gamma subunit AtpG [K02115]
- ctaD (NK55_06740): heme-copper quinol oxidase large subunit (subunit I) CtaD [K02274; EC 7.1.1.9]
- ctaC (NK55_06745): heme-copper quinol oxidase subunit II CtaC [K02275; EC 7.1.1.9]
- ctaE (NK55_06730): heme-copper quinol oxidase small subunit (subunit III) CtaE [K02276; EC 7.1.1.9]
- cpcA (NK55_06485): phycocyanin alpha subunit CpcA [K02284]
- cpcB (NK55_06480): phycocyanin beta subunit CpcB [K02285]
- cpcC (NK55_06490): phycocyanin-associated rod linker protein CpcC [K02286]
- cpcD (NK55_06495): phycocyanin-associated rod-terminating linker protein CpcD [K02287]
- cpcE (NK55_06500): phycocyanin alpha subunit phycocyanobilin lyase CpcE [K02288; EC 4.4.1.32]
- cpcF (NK55_06505): phycocyanin alpha subunit phycocyanobilin lyase CpcF [K02289; EC 4.4.1.32]
- cpcG-1 (NK55_06510): phycobilisome rod-core linker protein cpcG [K02290]
- cpcG-2 (NK55_06515): phycobilisome rod-core linker protein cpcG [K02290]
- cpcG-3 (NK55_06520): phycobilisome rod-core linker protein cpcG [K02290]
- petA (NK55_11385): cytochrome b6-f complex apocytochrome f subunit PetA [K02634]
- petB (NK55_10485): cytochrome b6-f complex subunit cytochrome b6 PetB [K02635]
- petD (NK55_10490): cytochrome b6-f complex subunit IV PetD [K02637]
- petF (NK55_00100): 2Fe-2S ferredoxin PetF [K02639]
- NK55_03995: soluble [2Fe-2S] ferredoxin [K02639]
- NK55_04915: 2Fe-2S ferredoxin PetF-like protein [K02639]
- NK55_08590: 2Fe-2S ferredoxin PetF-like protein [K02639]
- petG (NK55_10960): cytochrome b6-f complex subunit V PetG [K02640]
- petH (NK55_03860): ferredoxin--NADP+ reductase PetH [K02641; EC 1.18.1.2]
- petM (NK55_02525): cytochrome b6-f complex subunit VII PetM [K02643]
- psaD (NK55_05265): photosystem I subunit II PsaD [K02692]
- psaE (NK55_04475): photosystem I reaction center subunit IV PsaE [K02693]
- psaF (NK55_02120): photosystem I subunit III precursor, plastocyanin (cyt c553) docking protein PsaF [K02694]
- psaI (NK55_02150): photosystem I reaction center subunit VIII PsaI [K02696]
- psaJ (NK55_02115): photosystem I reaction centre subunit IX PsaJ [K02697]
- psaK2 (NK55_07965): alternative photosystem I reaction center subunit X PsaK2 [K02698]
- psaL (NK55_02155): photosystem I reaction center subunit XI PsaL [K02699]
- psaM (NK55_01045): photosystem I reaction center subunit XII PsaM [K02700]
- psaX (NK55_10565): photosystem I 4.8K protein PsaX [K02702]
- psbB (NK55_04280): photosystem II core light harvesting protein PsbB [K02704]
- psbC (NK55_04555): photosystem II 44 kDa subunit reaction center protein PsbC [K02705]
- psbE (NK55_04340): cytochrome b559 alpha subunit PsbE [K02707]
- psbF (NK55_04345): cytochrome b559 beta subunit PsbF [K02708]
- psbH (NK55_02380): photosystem II reaction center phosphoprotein PsbH [K02709]
- psbI (NK55_01790): photosystem II reaction center I protein PsbI [K02710]
- psbJ (NK55_04360): photosystem II reaction center protein PsbJ [K02711]
- psbK (NK55_01150): photosystem II reaction center protein PsbK [K02712]
- psbL (NK55_04350): photosystem II reaction center protein PsbL [K02713]
- psbM (NK55_08265): photosystem II assembly protein PsbM [K02714]
- psbO (NK55_07040): photosystem II manganese-stabilizing protein PsbO [K02716]
- psbP (NK55_08380): photosystem II oxygen evolving complex protein PsbP [K02717]
- psbT (NK55_04285): photosystem II reaction center protein PsbT [K02718]
- psbU (NK55_02130): photosystem II 12 kDa extrinsic protein PsbU [K02719]
- psbV (NK55_03335): photosystem II cytochrome c550 PsbV [K02720]
- psbV2 (NK55_03340): photosystem II cytochrome c550 PsbV2 [K02720]
- psbX (NK55_06755): photosystem II reaction center protein PsbX [K02722]
- psbY (NK55_10755): photosystem II protein PsbY [K02723]
- psbZ (NK55_06535): photosystem II reaction center protein PsbZ [K02724]
- ftsI (NK55_08375): cell division-specific transpeptidase FtsI [K03587; EC 3.4.16.4]
- petN (NK55_10710): cytochrome b6-f complex subunit VIII PetN [K03689]
- mrdA (NK55_03695): cell elongation-specific transpeptidase MrdA [K05515; EC 3.4.16.4]
- dacB-1 (NK55_02335): D-alanyl-D-alanine carboxypeptidase DacB [K07259; EC 3.4.16.4, 3.4.21.-]
- dacB-2 (NK55_08490): serine-type D-Ala-D-Ala carboxypeptidase/endopeptidase (penicillin-binding protein 4) [K07259; EC 3.4.16.4, 3.4.21.-]
- dacC (NK55_11230): D-alanyl-D-alanine carboxypeptidase DacC [K07260; EC 3.4.17.14]
- psb27 (NK55_09175): photosystem II reaction center protein Psb27 [K08902]
- psb28 (NK55_08620): photosystem II reaction center protein Psb28 [K08903]
- petJ1 (NK55_03345): cytochrome c6c (soluble cytochrome f) PetJ1 [K08906]

## Modules complete in this genome
- Lysine biosynthesis, DAP aminotransferase pathway, aspartate => lysine (M00527)
- Valine/isoleucine biosynthesis, pyruvate => valine / 2-oxobutanoate => isoleucine (M00019)
- Cysteine biosynthesis, serine => cysteine (M00021)
- Tryptophan biosynthesis, chorismate => tryptophan (M00023)
- C10-C20 isoprenoid biosynthesis, bacteria (M00364)
- Ornithine biosynthesis, glutamate => ornithine (M00028)
- Adenine ribonucleotide biosynthesis, IMP => ADP,ATP (M00049)
- Guanine ribonucleotide biosynthesis, IMP => GDP,GTP (M00050)
- Pyrimidine ribonucleotide biosynthesis, UMP => UDP/UTP,CDP/CTP (M00052)
- beta-Oxidation, acyl-CoA synthesis (M00086)
- NAD(P)H:quinone oxidoreductase, chloroplasts and cyanobacteria (M00145)
- Citrate cycle, first carbon oxidation, oxaloacetate => 2-oxoglutarate (M00010)
- Glycolysis, core module involving three-carbon compounds (M00002)
- Pentose phosphate pathway (Pentose phosphate cycle) (M00004)
- PRPP biosynthesis, ribose-5P => PRPP (M00005)
- Pentose phosphate pathway, oxidative phase, glucose-6P => ribulose-5P (M00006)
- Glycolysis (Embden-Meyerhof pathway), glucose => pyruvate (M00001)
- NAD biosynthesis, aspartate => quinolinate => NAD (M00115)
- Pentose phosphate pathway, non-oxidative phase, fructose-6P => ribose-5P (M00007)
- Proline biosynthesis, glutamate => proline (M00015)
- Threonine biosynthesis, aspartate => homoserine => threonine (M00018)
- Coenzyme A biosynthesis, pantothenate => CoA (M00120)
- Heme biosynthesis, plants and bacteria, glutamate => heme (M00121)
- Biotin biosynthesis, pimeloyl-ACP/CoA => biotin (M00123)
- C5 isoprenoid biosynthesis, non-mevalonate pathway (M00096)
- Cytochrome c oxidase, prokaryotes (M00155)
- UDP-Glc biosynthesis, Glc => UDP-Glc (M00549)
- Glycine cleavage system (M00621)
- Assimilatory nitrate reduction, nitrate => ammonia (M00531)
- F-type ATPase, prokaryotes and chloroplasts (M00157)
- Leucine biosynthesis, 2-oxoisovalerate => 2-oxoisocaproate (M00432)
- Fatty acid biosynthesis, initiation (M00082)
- Fatty acid biosynthesis, elongation (M00083)
- Photosystem II (M00161)
- Pyruvate oxidation, pyruvate => acetyl-CoA (M00307)
- Photosystem I (M00163)
- Reductive pentose phosphate cycle (Calvin cycle) (M00165)
- Arginine biosynthesis, ornithine => arginine (M00844)
- dTDP-L-Rha biosynthesis, Glc-1P => dTDP-L-Rha (M00793)
- Glycogen biosynthesis, glucose-1P => glycogen/starch (M00854)
- Lipoic acid biosynthesis, plants and bacteria, octanoyl-ACP => dihydrolipoyl-E2/H (M00881)
- Proline degradation, proline => glutamate (M00970)
- UDP-GlcNAc biosynthesis, prokaryotes, Fru-6P => UDP-GlcNAc (M00909)
- UDP-MurNAc biosynthesis, Fru-6P => UDP-MurNAc (M00995)
- GDP-L-Fuc biosynthesis, GDP-Man => GDP-L-Fuc (M01016)
- PreQ1 biosynthesis, GTP => 7-Aminomethyl-7-deazaguanine (M00988)
- UDP-GlcA/GalA biosynthesis, UDP-Glc => UDP-GlcA => UDP-GalA (M00999)
- Ornithine-ammonia cycle (M00978)
- Zeaxanthin biosynthesis, lycopene => beta-carotene => zeaxanthin (M01045)
- GDP-Man biosynthesis, Fru-6P => GDP-Man (M01000)
